BF (cumbof/muODE): succinate to cytochrome bo oxidase electron transfer
Organism: an organism or community that the file does not name
7 reactions and 1 gene.

- Fumarate + Menaquinol 8 -> Succinate + Menaquinone 8 in the cytosol. fumarate reductase (EC 1.3.5.1), encoded by CR626927_1_23.
- Succinate + Ubiquinone-8 -> Fumarate + Ubiquinol-8 in the cytosol. fumarate reductase complex (i.e. FRD, involved in anaerobic respiration, repressed in aerobic respiration) (EC 1.3.5.1), encoded by CR626927_1_23.
- Fumarate + 2-Demethylmenaquinol 8 -> Succinate + 2-Demethylmenaquinone 8 in the cytosol. fumarate reductase (EC 1.3.5.1), encoded by CR626927_1_23.
- Succinate + Ubiquinone-6 -> Fumarate + Ubiquinol-6 in the cytosol. Succinic dehydrogenase (EC 1.3.5.1), encoded by CR626927_1_23.
- Fumarate + Menaquinol6 -> Succinate + Menaquinone6 in the cytosol. fumarate reductase (EC 1.3.5.1), encoded by CR626927_1_23.
- Fumarate [cytosol] + mql7 [extracellular space] <-> Succinate [cytosol] + Menaquinone 7 [extracellular space]. succinate dehydrogenase (menaquinol 7:0 proton) (EC 1.3.5.1), encoded by CR626927_1_23.
- Fumarate [cytosol] + methymenaquinol 7 [extracellular space] -> Succinate [cytosol] + methylmenaquinone 7 [extracellular space]. succinate dehydrogenase (methylmenaquinol 7: 0proton) (EC 1.3.5.1), encoded by CR626927_1_23.